# Cutin, suberine and wax biosynthesis - Acinetobacter sp. 2019-01-05
KEGG pathway aczq00073
Organism: Acinetobacter sp. 2019-01-05 (Prokaryotes > Bacteria > other Gammaproteobacteria > Acinetobacter)
Genes are placed on KEGG's reference pathway by orthology. The organism may not use every step.
Only part of this genome's gene assignments is listed here.
Class: Metabolism > Lipid metabolism

[Reactions]
Long-chain acyl-CoA => Long-chain aldehyde. Long-chain aldehyde + CoA + NADP+ <=> Long-chain acyl-CoA + NADPH + H+ (R02620, EC 1.2.1.-). Catalysed by fatty acyl-CoA reductase: SC192_01355.
